Transport, extracellular in Escherichia sp. 3_2_53FAA (part 2 of 2)
Subsystem of AGORA 1.03 Escherichia sp. 3_2_53FAA, a genome-scale metabolic model of Escherichia sp. 3_2_53FAA. It holds 229 reactions and 257 genes.

- ATP [cytosol] + Glycyl-L-tyrosine [extracellular space] + H2O [cytosol] → ADP [cytosol] + Glycyl-L-tyrosine [cytosol] + H+ [cytosol] + phosphate [cytosol]. Glycyl-L-tyrosine transport via ABC system, encoded by 469598.5.peg.1195 or 469598.5.peg.187 or (469598.5.peg.2367 and 469598.5.peg.2369 and 469598.5.peg.2370 and 469598.5.peg.2371) or 469598.5.peg.2770 or 469598.5.peg.3388 or 469598.5.peg.4349 or 469598.5.peg.532.
- Glycine [extracellular space] + H+ [extracellular space] ⇌ Glycine [cytosol] + H+ [cytosol]. Glycine Reversible Transport via Proton Symport, encoded by 469598.5.peg.3487 or 469598.5.peg.3786.
- Guanosine [extracellular space] + H+ [extracellular space] ⇌ Guanosine [cytosol] + H+ [cytosol]. Guanosine Transport in via Proton Symport Reversible, encoded by 469598.5.peg.1546.
- H2O [extracellular space] ⇌ H2O [cytosol]. H2O Transport via Diffusion, no gene assigned.
- Hydrogen sulfide [extracellular space] ⇌ Hydrogen sulfide [cytosol]. h2s transport (diffusion), no gene assigned.
- Hydrogen [cytosol] ⇌ Hydrogen [extracellular space]. hydrogen transport, no gene assigned.
- H+ [extracellular space] + Hexadecanoate (n-C16:0) [extracellular space] → H+ [cytosol] + Hexadecanoate (n-C16:0) [cytosol]. Hexadecanoate transport via proton symport, encoded by 469598.5.peg.2939.
- Hexadecanoate (n-C16:0) [extracellular space] ⇌ Hexadecanoate (n-C16:0) [cytosol]. Fatty Acid Transport via Diffusion, no gene assigned.
- ATP [cytosol] + H2O [cytosol] + hexanesulfonate [extracellular space] → ADP [cytosol] + H+ [cytosol] + hexanesulfonate [cytosol] + phosphate [cytosol]. hexanesulfonate transport via ABC system, encoded by 469598.5.peg.55 and 469598.5.peg.57 and 469598.5.peg.58.
- ATP [cytosol] + H2O [cytosol] + Hg2+ [cytosol] → ADP [cytosol] + H+ [cytosol] + Hg2+ [extracellular space] + phosphate [cytosol]. Mercury (Hg+2) ABC transporter, encoded by 469598.5.peg.4260.
- ATP [cytosol] + H2O [cytosol] + L-histidine [extracellular space] → ADP [cytosol] + H+ [cytosol] + L-histidine [cytosol] + phosphate [cytosol]. L-histidine transport via ABC system (EC 3.6.3.21), encoded by 469598.5.peg.2901 and 469598.5.peg.2902 and 469598.5.peg.2903 and 469598.5.peg.2904.
- Hypoxanthine [extracellular space] → Hypoxanthine [cytosol]. Hypoxanthine transport irreversible, encoded by 469598.5.peg.4502 or 469598.5.peg.4551.
- H+ [extracellular space] + L-Idonate [extracellular space] ⇌ H+ [cytosol] + L-Idonate [cytosol]. L-idonate transport via proton symport, reversible (EC 3.6.3), encoded by 469598.5.peg.3543.
- ATP [cytosol] + H2O [cytosol] + L-isoleucine [extracellular space] → ADP [cytosol] + H+ [cytosol] + L-isoleucine [cytosol] + phosphate [cytosol]. L-isoleucine transport via ABC system, encoded by 469598.5.peg.4238 and 469598.5.peg.4239 and 469598.5.peg.4240 and 469598.5.peg.4241 and 469598.5.peg.4245.
- H+ [extracellular space] + L-isoleucine [extracellular space] ⇌ H+ [cytosol] + L-isoleucine [cytosol]. L-isoleucine reversible transport via proton symport, encoded by 469598.5.peg.580.
- H+ [extracellular space] + Indole [extracellular space] ⇌ H+ [cytosol] + Indole [cytosol]. Indole transport via proton symport, reversible, no gene assigned.
- H+ [extracellular space] + Inosine [extracellular space] ⇌ H+ [cytosol] + Inosine [cytosol]. Inosine Transport in via Proton Symport, Reversible, encoded by 469598.5.peg.1546 or 469598.5.peg.3025.
- ATP [cytosol] + H2O [cytosol] + Isethionic acid [extracellular space] → ADP [cytosol] + H+ [cytosol] + Isethionic acid [cytosol] + phosphate [cytosol]. isethionate transport via ABC system, encoded by 469598.5.peg.55 and 469598.5.peg.57 and 469598.5.peg.58.
- H+ [extracellular space] + Lactose [extracellular space] ⇌ H+ [cytosol] + Lactose [cytosol]. Lactose transport via proton symport, encoded by 469598.5.peg.628.
- L-cysteate(1-) [extracellular space] + ATP [cytosol] + H2O [cytosol] → L-cysteate(1-) [cytosol] + ADP [cytosol] + H+ [cytosol] + phosphate [cytosol]. L-cysteate transport via ABC system, encoded by 469598.5.peg.55 and 469598.5.peg.57 and 469598.5.peg.58.
- ATP [cytosol] + H2O [cytosol] + L-leucine [extracellular space] → ADP [cytosol] + H+ [cytosol] + L-leucine [cytosol] + phosphate [cytosol]. L-leucine transport via ABC system, encoded by 469598.5.peg.4238 and 469598.5.peg.4239 and 469598.5.peg.4240 and 469598.5.peg.4241 and 469598.5.peg.4242 and 469598.5.peg.4245.
- H+ [extracellular space] + L-leucine [extracellular space] ⇌ H+ [cytosol] + L-leucine [cytosol]. L-leucine reversible transport via proton symport, encoded by 469598.5.peg.580.
- H+ [extracellular space] + (S)-lactate [extracellular space] ⇌ H+ [cytosol] + (S)-lactate [cytosol]. L-Lactate Reversible Transport via Proton Symport, encoded by 469598.5.peg.4408.
- (S)-malate(2-) [extracellular space] + Sodium [extracellular space] ⇌ (S)-malate(2-) [cytosol] + Sodium [cytosol]. na1[c]/malate symporter, encoded by 469598.5.peg.251 and 469598.5.peg.252.
- ATP [cytosol] + H2O [cytosol] + Maltohexaose [extracellular space] → ADP [cytosol] + H+ [cytosol] + Maltohexaose [cytosol] + phosphate [cytosol]. maltohexaose transport via ABC system, encoded by 469598.5.peg.1823 or (469598.5.peg.3316 and 469598.5.peg.3317 and 469598.5.peg.3318 and 469598.5.peg.3320 and 469598.5.peg.3321) or 469598.5.peg.4557.
- ATP [cytosol] + H2O [cytosol] + maltotriose [extracellular space] → ADP [cytosol] + H+ [cytosol] + maltotriose [cytosol] + phosphate [cytosol]. Maltotriose transport via ABC system (EC 3.6.3), encoded by 469598.5.peg.1823 or (469598.5.peg.3316 and 469598.5.peg.3317 and 469598.5.peg.3318 and 469598.5.peg.3320 and 469598.5.peg.3321) or 469598.5.peg.4557.
- ATP [cytosol] + H2O [cytosol] + Maltose [extracellular space] → ADP [cytosol] + H+ [cytosol] + Maltose [cytosol] + phosphate [cytosol]. maltose transport via ABC system (EC 3.6.3.19), encoded by 469598.5.peg.1823 or 469598.5.peg.2492 or (469598.5.peg.3316 and 469598.5.peg.3317 and 469598.5.peg.3318 and 469598.5.peg.3320 and 469598.5.peg.3321) or 469598.5.peg.4557.
- Maltose [extracellular space] + Phosphoenolpyruvate [cytosol] → Maltose 6-phosphate [cytosol] + pyruvate [cytosol]. maltose transport via PEP:Pyr PTS, encoded by (469598.5.peg.1683 and 469598.5.peg.3016) or (469598.5.peg.1683 and 469598.5.peg.3045) or (469598.5.peg.1683 and 469598.5.peg.4697) or 469598.5.peg.1823 or (469598.5.peg.1880 and 469598.5.peg.3016) or (469598.5.peg.1880 and 469598.5.peg.3045) or (469598.5.peg.1880 and 469598.5.peg.4697) or (469598.5.peg.3016 and 469598.5.peg.3564) or (469598.5.peg.3045 and 469598.5.peg.3564) or 469598.5.peg.3321 or (469598.5.peg.3564 and 469598.5.peg.4697) or 469598.5.peg.4557.
- H+ [extracellular space] + (S)-malate(2-) [extracellular space] → H+ [cytosol] + (S)-malate(2-) [cytosol]. L malate transport in via proton symport, encoded by 469598.5.peg.251 and 469598.5.peg.252.
- D-Mannose 6-phosphate [extracellular space] + 2 phosphate [cytosol] → D-Mannose 6-phosphate [cytosol] + 2 phosphate [extracellular space]. Mannose-6-phosphate transport via phosphate antiport, encoded by 469598.5.peg.4504.
- ATP [cytosol] + H2O [cytosol] + mannotriose (beta-1,4) [extracellular space] → ADP [cytosol] + H+ [cytosol] + mannotriose (beta-1,4) [cytosol] + phosphate [cytosol]. mannotriose transport via ABC transporter, no gene assigned.
- D-Mannose [extracellular space] + Phosphoenolpyruvate [cytosol] → D-Mannose 6-phosphate [cytosol] + pyruvate [cytosol]. D-mannose transport via PEP:Pyr PTS, encoded by (469598.5.peg.2080 and 469598.5.peg.2081 and 469598.5.peg.2082 and 469598.5.peg.3016 and 469598.5.peg.3045 and 469598.5.peg.4247 and 469598.5.peg.4249 and 469598.5.peg.4697) or (469598.5.peg.2080 and 469598.5.peg.2081 and 469598.5.peg.3016) or (469598.5.peg.2080 and 469598.5.peg.2081 and 469598.5.peg.3045).
- ATP [cytosol] + H2O [cytosol] + L-methionyl-L-alanine [extracellular space] → ADP [cytosol] + H+ [cytosol] + L-methionyl-L-alanine [cytosol] + phosphate [cytosol]. L-methionyl-L-alanine transport via ABC system, encoded by 469598.5.peg.1195 or 469598.5.peg.187 or (469598.5.peg.2367 and 469598.5.peg.2369 and 469598.5.peg.2370 and 469598.5.peg.2371) or 469598.5.peg.2770 or 469598.5.peg.3388 or 469598.5.peg.4349 or 469598.5.peg.532.
- ATP [cytosol] + H2O [cytosol] + D-Methionine [extracellular space] → ADP [cytosol] + H+ [cytosol] + D-Methionine [cytosol] + phosphate [cytosol]. D-methionine transport via ABC system, encoded by (469598.5.peg.3988 and 469598.5.peg.3989) or (469598.5.peg.3989 and 469598.5.peg.4498).
- ATP [cytosol] + H2O [cytosol] + L-Methionine Sulfoxide [extracellular space] → ADP [cytosol] + H+ [cytosol] + L-Methionine Sulfoxide [cytosol] + phosphate [cytosol]. L-methionine S-oxide transport via ABC system, encoded by (469598.5.peg.3988 and 469598.5.peg.3989) or (469598.5.peg.3989 and 469598.5.peg.4498).
- L-Methionine Sulfoxide + Reduced thioredoxin ⇌ H2O + L-methionine + Oxidized thioredoxin in the cytosol. L-methionine-S-oxide reductase, reversible, encoded by 469598.5.peg.3497.
- ATP [cytosol] + H2O [cytosol] + L-methionine-R-sulfoxide [extracellular space] → ADP [cytosol] + H+ [cytosol] + L-methionine-R-sulfoxide [cytosol] + phosphate [cytosol]. L-methionine R-oxide transport via ABC system, encoded by (469598.5.peg.3988 and 469598.5.peg.3989) or (469598.5.peg.3989 and 469598.5.peg.4498).
- ATP [cytosol] + H2O [cytosol] + L-methionine [extracellular space] → ADP [cytosol] + H+ [cytosol] + L-methionine [cytosol] + phosphate [cytosol]. L-methionine transport via ABC system, encoded by (469598.5.peg.3988 and 469598.5.peg.3989) or (469598.5.peg.3989 and 469598.5.peg.4498).
- D-Mannitol [extracellular space] + Phosphoenolpyruvate [cytosol] → D-Mannitol 1-phosphate [cytosol] + pyruvate [cytosol]. mannitol transport via PEP:Pyr PTS, encoded by (469598.5.peg.3016 and 469598.5.peg.4400) or (469598.5.peg.3045 and 469598.5.peg.4400) or (469598.5.peg.4400 and 469598.5.peg.4697).
- ATP [cytosol] + H2O [cytosol] + Mn2+ [extracellular space] → ADP [cytosol] + H+ [cytosol] + Mn2+ [cytosol] + phosphate [cytosol]. manganese transport via ABC system (EC 3.6.3.35), encoded by 469598.5.peg.1 and 469598.5.peg.1754 and 469598.5.peg.1755 and 469598.5.peg.1756 and 469598.5.peg.2274 and 469598.5.peg.4885 and 469598.5.peg.4886 and 469598.5.peg.4971.
- H+ [extracellular space] + Mn2+ [extracellular space] → H+ [cytosol] + Mn2+ [cytosol]. manganese transport in via proton symport, encoded by 469598.5.peg.3024.
- ATP [cytosol] + H2O [cytosol] + 3-(n-Morpholino)Propanesulfonic Acid [extracellular space] → ADP [cytosol] + H+ [cytosol] + 3-(n-Morpholino)Propanesulfonic Acid [cytosol] + phosphate [cytosol]. MOPS transport via ABC system, encoded by 469598.5.peg.55 and 469598.5.peg.57 and 469598.5.peg.58.
- ATP [cytosol] + H2O [cytosol] + methanesulfonate [extracellular space] → ADP [cytosol] + H+ [cytosol] + methanesulfonate [cytosol] + phosphate [cytosol]. methanesulfonate transport via ABC system (periplasm), encoded by 469598.5.peg.55 and 469598.5.peg.57 and 469598.5.peg.58.
- H+ [cytosol] + Nicotinate [cytosol] ⇌ H+ [extracellular space] + Nicotinate [extracellular space]. Nicotinic acid transport by proton symport reversible, no gene assigned.
- H+ [extracellular space] + Sodium [cytosol] → H+ [cytosol] + Sodium [extracellular space]. sodium transport out via proton antiport, encoded by 469598.5.peg.3798.
- Ammonium [extracellular space] ⇌ Ammonium [cytosol]. Transport of Ammonium ion, encoded by 469598.5.peg.525.
- NMN [extracellular space] → NMN [cytosol]. NMN permease, encoded by 469598.5.peg.271 or 469598.5.peg.3341.
- H+ [extracellular space] + Nitrate [extracellular space] → H+ [cytosol] + Nitrate [cytosol]. nitrate transport in via proton symport, encoded by 469598.5.peg.1769 or 469598.5.peg.2349.
- O2 [extracellular space] ⇌ O2 [cytosol]. O2 Transport (Diffusion), no gene assigned.
- H+ [extracellular space] + octadecanoate (n-C18:0) [extracellular space] → H+ [cytosol] + octadecanoate (n-C18:0) [cytosol]. Octadecanoate transport via proton symport, encoded by 469598.5.peg.2939.
- octadecanoate (n-C18:0) [extracellular space] ⇌ octadecanoate (n-C18:0) [cytosol]. Fatty Acid Transport via Diffusion, no gene assigned.
- oxalate(2-) [cytosol] → oxalate(2-) [extracellular space]. Oxalate secretion by diffusion, no gene assigned.
- ATP [cytosol] + H2O [cytosol] + Lead [cytosol] → ADP [cytosol] + H+ [cytosol] + Lead [extracellular space] + phosphate [cytosol]. Lead (Pb+2) ABC transporter, encoded by 469598.5.peg.4260.
- H+ [extracellular space] + L-phenylalanine [extracellular space] ⇌ H+ [cytosol] + L-phenylalanine [cytosol]. L-phenylalanine reversible transport via proton symport, encoded by 469598.5.peg.3897 and 469598.5.peg.430.
- ATP [cytosol] + H2O [cytosol] + phosphate [extracellular space] → ADP [cytosol] + H+ [cytosol] + 2 phosphate [cytosol]. phosphate transport via ABC system (EC 3.6.3.27), encoded by 469598.5.peg.4563 and 469598.5.peg.4564 and 469598.5.peg.4565 and 469598.5.peg.4566.
- H+ [extracellular space] + phosphate [extracellular space] ⇌ H+ [cytosol] + phosphate [cytosol]. Transport of Orthophosphate, encoded by 469598.5.peg.1231 or 469598.5.peg.4285.
- 3 Sodium [extracellular space] + phosphate [extracellular space] → 3 Sodium [cytosol] + phosphate [cytosol]. PIt7ir, encoded by 469598.5.peg.3296.
- Sodium [extracellular space] + (R)-Pantothenate [extracellular space] → Sodium [cytosol] + (R)-Pantothenate [cytosol]. Pantothenate sodium symporter, encoded by 469598.5.peg.957.
- H+ [cytosol] + Diphosphate [cytosol] → H+ [extracellular space] + Diphosphate [extracellular space]. Diphosphate export via proton symport, encoded by 469598.5.peg.1231 or 469598.5.peg.4285.
- H+ [extracellular space] + Phenylpropanoate [extracellular space] ⇌ H+ [cytosol] + Phenylpropanoate [cytosol]. 3-phenylpropionate transport via proton symport, reversible, encoded by 469598.5.peg.3154.
- ATP [cytosol] + H2O [cytosol] + Putrescine [extracellular space] → ADP [cytosol] + H+ [cytosol] + phosphate [cytosol] + Putrescine [cytosol]. Putrescine-ABC transport (EC 3.6.3.31), encoded by (469598.5.peg.159 and 469598.5.peg.160 and 469598.5.peg.161 and 469598.5.peg.2565 and 469598.5.peg.2566 and 469598.5.peg.2567 and 469598.5.peg.2568) or (469598.5.peg.159 and 469598.5.peg.160 and 469598.5.peg.161 and 469598.5.peg.812 and 469598.5.peg.813 and 469598.5.peg.814 and 469598.5.peg.815).
- H+ [extracellular space] + Putrescine [extracellular space] → H+ [cytosol] + Putrescine [cytosol]. putrescine transport in via proton symport, encoded by 469598.5.peg.316.
- Pyridoxamine [extracellular space] ⇌ Pyridoxamine [cytosol]. Transport of Pyridoxamine via Diffusion, encoded by 469598.5.peg.1895 or 469598.5.peg.3047.
- Pyridoxine [extracellular space] ⇌ Pyridoxine [cytosol]. Transport of Pyridoxine via Diffusion, encoded by 469598.5.peg.1895 or 469598.5.peg.3047.
- Pyridoxal [extracellular space] ⇌ Pyridoxal [cytosol]. Transport of Pyridoxal, encoded by 469598.5.peg.1895 or 469598.5.peg.3047.
- H+ [extracellular space] + L-Rhamnose [extracellular space] ⇌ H+ [cytosol] + L-Rhamnose [cytosol]. L-rhamnose transport via proton symport, encoded by 469598.5.peg.4648.
- Phosphoenolpyruvate [cytosol] + Salicin [extracellular space] → pyruvate [cytosol] + Salicin 6-phosphate [cytosol]. salicin transport via PEP:Pyr PTS, encoded by (469598.5.peg.3016 and 469598.5.peg.4559) or (469598.5.peg.3045 and 469598.5.peg.4559) or (469598.5.peg.4559 and 469598.5.peg.4697).
- Phosphoenolpyruvate [cytosol] + D-glucitol [extracellular space] → pyruvate [cytosol] + D-Sorbitol 6-phosphate [cytosol]. D sorbitol transport via PEPPyr PTS, encoded by (469598.5.peg.1320 and 469598.5.peg.1321 and 469598.5.peg.1322 and 469598.5.peg.3016) or (469598.5.peg.1320 and 469598.5.peg.1321 and 469598.5.peg.1322 and 469598.5.peg.3045) or (469598.5.peg.1320 and 469598.5.peg.1321 and 469598.5.peg.1322 and 469598.5.peg.4697).
- H+ [extracellular space] + L-serine [extracellular space] ⇌ H+ [cytosol] + L-serine [cytosol]. L-serine reversible transport via proton symport, encoded by 469598.5.peg.1099 or 469598.5.peg.1652 or 469598.5.peg.1732 or 469598.5.peg.3487 or 469598.5.peg.4343.
- ATP [cytosol] + H2O [cytosol] + Spermidine [extracellular space] → ADP [cytosol] + H+ [cytosol] + phosphate [cytosol] + Spermidine [cytosol]. spermidine transport via ABC system (EC 3.6.3.31), encoded by (469598.5.peg.159 and 469598.5.peg.160 and 469598.5.peg.161 and 469598.5.peg.2565 and 469598.5.peg.2566 and 469598.5.peg.2567 and 469598.5.peg.2568) or (469598.5.peg.159 and 469598.5.peg.160 and 469598.5.peg.161 and 469598.5.peg.812 and 469598.5.peg.813 and 469598.5.peg.814 and 469598.5.peg.815).
- Phosphoenolpyruvate [cytosol] + Sucrose [extracellular space] → pyruvate [cytosol] + Sucrose 6-phosphate [cytosol]. sucrose transport via PEP:Pyr PTS, encoded by (469598.5.peg.3016 and 469598.5.peg.3056) or (469598.5.peg.3045 and 469598.5.peg.3056) or (469598.5.peg.3056 and 469598.5.peg.4697).
- ATP [cytosol] + H2O [cytosol] + sulfoacetate [extracellular space] → ADP [cytosol] + H+ [cytosol] + phosphate [cytosol] + sulfoacetate [cytosol]. sulfoacetate transport via ABC system, encoded by 469598.5.peg.55 and 469598.5.peg.57 and 469598.5.peg.58.
- ATP [cytosol] + H2O [cytosol] + Taurine [extracellular space] → ADP [cytosol] + H+ [cytosol] + phosphate [cytosol] + Taurine [cytosol]. taurine transport via ABC system (EC 3.6.3.36), encoded by (469598.5.peg.55 and 469598.5.peg.57 and 469598.5.peg.58) or (469598.5.peg.615 and 469598.5.peg.616 and 469598.5.peg.617).
- H+ [extracellular space] + Thymidine [extracellular space] ⇌ H+ [cytosol] + Thymidine [cytosol]. Thymidine Transport in via Proton Symport Reversible, encoded by 469598.5.peg.1546 or 469598.5.peg.3025.
- ATP [cytosol] + H2O [cytosol] + Thiamin [extracellular space] → ADP [cytosol] + H+ [cytosol] + phosphate [cytosol] + Thiamin [cytosol]. thiamine transport via ABC system, encoded by 469598.5.peg.3853 and 469598.5.peg.3854 and 469598.5.peg.3855.
- H+ [cytosol] + Thiamin [extracellular space] ⇌ H+ [extracellular space] + Thiamin [cytosol]. Thiamine Transport in via Proton Antiport, encoded by 469598.5.peg.4796.
- H+ [extracellular space] + L-threonine [extracellular space] ⇌ H+ [cytosol] + L-threonine [cytosol]. L-threonine reversible transport via proton symport, encoded by 469598.5.peg.1094.
- Phosphoenolpyruvate [cytosol] + Trehalose [extracellular space] → pyruvate [cytosol] + alpha,alpha-Trehalose 6-phosphate [cytosol]. trehalose transport via PEP:Pyr PTS (EC 2.7.1.69), encoded by (469598.5.peg.3016 and 469598.5.peg.3516) or (469598.5.peg.3045 and 469598.5.peg.3516) or (469598.5.peg.3516 and 469598.5.peg.4697).
- H+ [extracellular space] + L-tryptophan [extracellular space] ⇌ H+ [cytosol] + L-tryptophan [cytosol]. L-tryptophan reversible transport via proton symport, encoded by 469598.5.peg.1054 or 469598.5.peg.3897 or 469598.5.peg.4546.
- ATP [cytosol] + H2O [cytosol] + thiosulfate(2-) [extracellular space] → ADP [cytosol] + H+ [cytosol] + phosphate [cytosol] + thiosulfate(2-) [cytosol]. thiosulfate transport via ABC system (EC 3.6.3.25), encoded by 469598.5.peg.3050 and 469598.5.peg.3053.
- H+ [extracellular space] + tetradecanoate (n-C14:0) [extracellular space] → H+ [cytosol] + tetradecanoate (n-C14:0) [cytosol]. Tetradecanoate transport via proton symport, encoded by 469598.5.peg.2939.
- tetradecanoate (n-C14:0) [extracellular space] ⇌ tetradecanoate (n-C14:0) [cytosol]. Tetradecanoate (Transport), no gene assigned.
- H+ [extracellular space] + L-tyrosine [extracellular space] ⇌ H+ [cytosol] + L-tyrosine [cytosol]. L-tyrosine reversible transport via proton symport, encoded by 469598.5.peg.2177 or 469598.5.peg.3897.
- H+ [extracellular space] + uracil [extracellular space] → H+ [cytosol] + uracil [cytosol]. uracil transport in via proton symport, encoded by 469598.5.peg.3109 or 469598.5.peg.4796 or (469598.5.peg.933 and 469598.5.peg.934).
- Urea [extracellular space] ⇌ Urea [cytosol]. Urea Transport via Facilitate Diffusion, no gene assigned.
- H+ [extracellular space] + Uridine [extracellular space] ⇌ H+ [cytosol] + Uridine [cytosol]. Uridine Transport in via Proton Symport Reversible, encoded by 469598.5.peg.1546 or 469598.5.peg.3025.
- ATP [cytosol] + H2O [cytosol] + L-valine [extracellular space] → ADP [cytosol] + H+ [cytosol] + phosphate [cytosol] + L-valine [cytosol]. L-valine transport via ABC system, encoded by 469598.5.peg.4238 and 469598.5.peg.4239 and 469598.5.peg.4240 and 469598.5.peg.4241 and 469598.5.peg.4245.
- H+ [extracellular space] + L-valine [extracellular space] ⇌ H+ [cytosol] + L-valine [cytosol]. L-valine reversible transport via proton symport, encoded by 469598.5.peg.580.
- H+ [extracellular space] + Xanthine [extracellular space] → H+ [cytosol] + Xanthine [cytosol]. xanthine transport in via proton symport, encoded by 469598.5.peg.1629 or 469598.5.peg.4482.
- H+ [extracellular space] + xanthosine [extracellular space] ⇌ H+ [cytosol] + xanthosine [cytosol]. Xanthosine transport via proton symport (periplasm), encoded by 469598.5.peg.3033.
- ATP [cytosol] + H2O [cytosol] + aldehydo-D-xylose [extracellular space] → ADP [cytosol] + H+ [cytosol] + phosphate [cytosol] + aldehydo-D-xylose [cytosol]. D-xylose transport via ABC system, encoded by 469598.5.peg.4372 and 469598.5.peg.4373 and 469598.5.peg.4374.
- aldehydo-D-xylose [extracellular space] ⇌ aldehydo-D-xylose [cytosol]. D-Xylose Reversible Transport, encoded by (469598.5.peg.1568 and 469598.5.peg.4493) or 469598.5.peg.1656.
- ATP [cytosol] + H2O [cytosol] + Zinc [extracellular space] → ADP [cytosol] + H+ [cytosol] + phosphate [cytosol] + Zinc [cytosol]. zinc transport via ABC system (EC 3.6.3.5), encoded by 469598.5.peg.2124 and 469598.5.peg.2125 and 469598.5.peg.2126.
- L-glutamate(1-) [extracellular space] + Sodium [extracellular space] → L-glutamate(1-) [cytosol] + Sodium [cytosol]. Major Facilitator (Mfs) Tcdb:2.A.18.6.3, encoded by 469598.5.peg.4481.
- Chloride [extracellular space] ⇌ Chloride [cytosol]. Major Facilitator(MFS) TCDB:2.A.1.14.6, encoded by 469598.5.peg.3022.
- 1,5-Diaminopentane [cytosol] + H+ [extracellular space] + L-lysinium(1+) [extracellular space] ⇌ 1,5-Diaminopentane [extracellular space] + H+ [cytosol] + L-lysinium(1+) [cytosol]. Lysine/Cadaverine antiporter, encoded by 469598.5.peg.3717.
- H+ [extracellular space] + L-lysinium(1+) [extracellular space] ⇌ H+ [cytosol] + L-lysinium(1+) [cytosol]. L-lysine reversible transport via proton symport, encoded by 469598.5.peg.2744.
- H+ [extracellular space] + L-lysinium(1+) [cytosol] → H+ [cytosol] + L-lysinium(1+) [extracellular space]. L-lysine transport out via proton antiport (cytoplasm to extracellular), encoded by 469598.5.peg.3191.
- ATP [cytosol] + H2O [cytosol] + L-lysinium(1+) [extracellular space] → ADP [cytosol] + H+ [cytosol] + L-lysinium(1+) [cytosol] + phosphate [cytosol]. L-lysine transport via ABC system (EC 3.6.3.21), encoded by 469598.5.peg.2905.
- ATP [cytosol] + Cu2+ [extracellular space] + H2O [cytosol] → ADP [cytosol] + Cu2+ [cytosol] + H+ [cytosol] + phosphate [cytosol]. Copper transport via ABC system (EC 3.6.3.4), encoded by 469598.5.peg.4260.
- ATP [cytosol] + Cu2+ [cytosol] + H2O [cytosol] → ADP [cytosol] + Cu2+ [extracellular space] + H+ [cytosol] + phosphate [cytosol]. Copper export via ATPase (EC 3.6.3, 3.6.3.4), encoded by 469598.5.peg.4260.
- ATP [cytosol] + H2O [cytosol] + potassium [extracellular space] → ADP [cytosol] + H+ [extracellular space] + potassium [cytosol] + phosphate [cytosol]. H+/K+ Gastric/Non-Gastric P-ATPase And ABC ATPase (EC 3.6.3.10, 3.6.3.12), encoded by 469598.5.peg.309 and 469598.5.peg.310 and 469598.5.peg.311.
- potassium [extracellular space] ⇌ potassium [cytosol]. potassium transport via uniport reversible (facilitated diffusion), encoded by 469598.5.peg.211 or 469598.5.peg.3434 or 469598.5.peg.512.
- H+ [extracellular space] + potassium [cytosol] → H+ [cytosol] + potassium [extracellular space]. potassium proton antiporter irreversible, encoded by 469598.5.peg.4067 or 469598.5.peg.4827.
- ATP [cytosol] + H2O [cytosol] + magnesium [extracellular space] → ADP [cytosol] + H+ [cytosol] + magnesium [cytosol] + phosphate [cytosol]. magnesium transport via ABC system (EC 3.6.3.2), no gene assigned.
- magnesium [cytosol] ⇌ magnesium [extracellular space]. magnesium transport in/out via permease (no H+), encoded by 469598.5.peg.4773.
- H+ [extracellular space] + Nitrite [extracellular space] → H+ [cytosol] + Nitrite [cytosol]. nitrite transport in via proton symport, irreversible, encoded by 469598.5.peg.1769 or 469598.5.peg.2349.
- Nitrite [cytosol] + Nitrate [extracellular space] → Nitrite [extracellular space] + Nitrate [cytosol]. nitrate transport in via nitrite antiport, encoded by ESAG_01916 or ESAG_02177.
- propionate [cytosol] → propionate [extracellular space]. propionate transporter, irreversible, no gene assigned.
- H+ [extracellular space] + propionate [extracellular space] → H+ [cytosol] + propionate [cytosol]. propionate transport in via proton symport irreversible, no gene assigned.
- H+ [cytosol] + propionate [cytosol] ⇌ H+ [extracellular space] + propionate [extracellular space]. Propionate transport via proton symport reversible, no gene assigned.
- ATP [cytosol] + H2O [cytosol] + L-proline [extracellular space] → ADP [cytosol] + H+ [cytosol] + phosphate [cytosol] + L-proline [cytosol]. L-proline transport via ABC system, encoded by 469598.5.peg.1344 and 469598.5.peg.1346.
- H+ [extracellular space] + L-proline [extracellular space] ⇌ H+ [cytosol] + L-proline [cytosol]. L-Proline Reversible Transport via Proton Symport, encoded by 469598.5.peg.3695.
- L-proline [cytosol] → L-proline [extracellular space]. L-proline export via diffusion, encoded by 469598.5.peg.3695.
- Sodium [extracellular space] + L-proline [extracellular space] → Sodium [cytosol] + L-proline [cytosol]. Na+/Proline-L Symporter, encoded by 469598.5.peg.922.
- ATP [cytosol] + H2O [cytosol] + D-ribose [cytosol] → ADP [cytosol] + H+ [cytosol] + phosphate [cytosol] + D-ribose [extracellular space]. D-ribose transport out via ABC system, encoded by (469598.5.peg.4587 and 469598.5.peg.4588 and 469598.5.peg.4589 and 469598.5.peg.4590) or (469598.5.peg.4587 and 469598.5.peg.4590 and 469598.5.peg.964 and 469598.5.peg.965).
- ATP [cytosol] + H2O [cytosol] + D-ribose [extracellular space] → ADP [cytosol] + H+ [cytosol] + phosphate [cytosol] + D-ribose [cytosol]. D-ribose transport via ABC system (EC 3.6.3.17), encoded by (469598.5.peg.4587 and 469598.5.peg.4588 and 469598.5.peg.4589 and 469598.5.peg.4590) or (469598.5.peg.4587 and 469598.5.peg.4590 and 469598.5.peg.964 and 469598.5.peg.965).
- H+ [extracellular space] + sulfate [extracellular space] ⇌ H+ [cytosol] + sulfate [cytosol]. sulfate transport in via proton symport, no gene assigned.
- ATP [cytosol] + H2O [cytosol] + sulfate [cytosol] → ADP [cytosol] + H+ [cytosol] + phosphate [cytosol] + sulfate [extracellular space]. Active Transport, encoded by 469598.5.peg.3042 or (469598.5.peg.3050 and 469598.5.peg.3051 and 469598.5.peg.3052 and 469598.5.peg.3053).